D-galacturonate degradation I in an organism or community that the file does not name
Subsystem of SRR22360822_bin.19 (ParkinsonLab/Chicken_microbiome), a genome-scale metabolic model of an organism or community that the file does not name. It holds 4 reactions and 1 gene.

- Glucuronate <-> D-Fructuronate in the cytosol. D-glucuronate aldose-ketose-isomerase (EC 5.3.1.12), encoded by k141_154498_1322_3. KEGG R01482; MetaNetX MNXR100468.
- beta-D-Glucuronic acid <-> D-Fructuronate in the cytosol. D-glucuronate aldose-ketose-isomerase (EC 5.3.1.12), encoded by k141_154498_1322_3.
- D-Galacturonate <-> D-Tagaturonate in the cytosol. D-Galacturonate aldose-ketose-isomerase (EC 5.3.1.12), encoded by k141_154498_1322_3. KEGG R01983; MetaNetX MNXR100469.
- galacturonate <-> D-Tagaturonate in the cytosol. D-Galacturonate aldose-ketose-isomerase (EC 5.3.1.12), encoded by k141_154498_1322_3.